A KEGG organism pathway
Organism: Burkholderia thailandensis MSMB59 (Prokaryotes > Bacteria > Betaproteobacteria > Burkholderia)
Projected from a reference pathway through KEGG orthologs, so not all of it need apply to this organism.
Only part of this genome's gene assignments is listed here.

## Reaction sequence 1
1. Acetyl-[acyl-carrier protein] + Malonyl-[acyl-carrier protein] => Acetoacetyl-[acp]. Acetyl-[acyl-carrier protein] + Malonyl-[acyl-carrier protein] <=> Acetoacetyl-[acp] + CO2 + Acyl-carrier protein (R04355, EC 2.3.1.179). Catalysed by 3-oxoacyl-[acyl-carrier-protein] synthase II: fabF (BTHA_1506).
2. Acetoacetyl-[acp] <=> (3R)-3-Hydroxybutanoyl-[acyl-carrier protein]. (3R)-3-Hydroxybutanoyl-[acyl-carrier protein] + NADP+ <=> Acetoacetyl-[acp] + NADPH + H+ (R04533, EC 1.1.1.100). Catalysed by 3-oxoacyl-[acyl-carrier protein] reductase: BTHA_2896, BTHA_3033.
3. (3R)-3-Hydroxybutanoyl-[acyl-carrier protein] <=> But-2-enoyl-[acyl-carrier protein]. (3R)-3-Hydroxybutanoyl-[acyl-carrier protein] <=> But-2-enoyl-[acyl-carrier protein] + H2O (R04428, EC 4.2.1.59). Catalysed by 3-hydroxyacyl-[acyl-carrier-protein] dehydratase: fabZ (BTHA_1877).
4. But-2-enoyl-[acyl-carrier protein] <=> Butyryl-[acp]. Butyryl-[acp] + NAD+ <=> But-2-enoyl-[acyl-carrier protein] + NADH + H+ (R04429, EC 1.3.1.9). Catalysed by enoyl-[acyl-carrier protein] reductase I: fabI (BTHA_1816), BTHA_5759; enoyl-[acyl-carrier protein] reductase / trans-2-enoyl-CoA reductase (NAD+): BTHA_2540. Alternatively: Butyryl-[acp] + NADP+ <=> But-2-enoyl-[acyl-carrier protein] + NADPH + H+ (R04430, EC 1.3.1.10). Catalysed by enoyl-[acyl-carrier protein] reductase I: fabI, BTHA_5759.
5. Butyryl-[acp] + Malonyl-[acyl-carrier protein] => 3-Oxohexanoyl-[acp]. Butyryl-[acp] + Malonyl-[acyl-carrier protein] <=> 3-Oxohexanoyl-[acp] + CO2 + Acyl-carrier protein (R04952, EC 2.3.1.179). Catalysed by 3-oxoacyl-[acyl-carrier-protein] synthase II: fabF.
6. 3-Oxohexanoyl-[acp] <=> (3R)-3-Hydroxyhexanoyl-[acyl-carrier protein]. (3R)-3-Hydroxyhexanoyl-[acyl-carrier protein] + NADP+ <=> 3-Oxohexanoyl-[acp] + NADPH + H+ (R04953, EC 1.1.1.100). Catalysed by 3-oxoacyl-[acyl-carrier protein] reductase: BTHA_2896, BTHA_3033.
7. (3R)-3-Hydroxyhexanoyl-[acyl-carrier protein] <=> trans-Hex-2-enoyl-[acp]. (3R)-3-Hydroxyhexanoyl-[acyl-carrier protein] <=> trans-Hex-2-enoyl-[acp] + H2O (R04954, EC 4.2.1.59). Catalysed by 3-hydroxyacyl-[acyl-carrier-protein] dehydratase: fabZ.
8. trans-Hex-2-enoyl-[acp] <=> Hexanoyl-[acp]. Hexanoyl-[acp] + NAD+ <=> trans-Hex-2-enoyl-[acp] + NADH + H+ (R04955, EC 1.3.1.9). Catalysed by enoyl-[acyl-carrier protein] reductase I: fabI, BTHA_5759; enoyl-[acyl-carrier protein] reductase / trans-2-enoyl-CoA reductase (NAD+): BTHA_2540. Alternatively: Hexanoyl-[acp] + NADP+ <=> trans-Hex-2-enoyl-[acp] + NADPH + H+ (R04956, EC 1.3.1.10). Catalysed by enoyl-[acyl-carrier protein] reductase I: fabI, BTHA_5759.
9. Hexanoyl-[acp] + Malonyl-[acyl-carrier protein] => 3-Oxooctanoyl-[acp]. Hexanoyl-[acp] + Malonyl-[acyl-carrier protein] <=> 3-Oxooctanoyl-[acp] + CO2 + Acyl-carrier protein (R04957, EC 2.3.1.179). Catalysed by 3-oxoacyl-[acyl-carrier-protein] synthase II: fabF.
10. 3-Oxooctanoyl-[acp] <=> (3R)-3-Hydroxyoctanoyl-[acyl-carrier protein]. (3R)-3-Hydroxyoctanoyl-[acyl-carrier protein] + NADP+ <=> 3-Oxooctanoyl-[acp] + NADPH + H+ (R04536, EC 1.1.1.100). Catalysed by 3-oxoacyl-[acyl-carrier protein] reductase: BTHA_2896, BTHA_3033.
11. (3R)-3-Hydroxyoctanoyl-[acyl-carrier protein] <=> trans-Oct-2-enoyl-[acp]. (3R)-3-Hydroxyoctanoyl-[acyl-carrier protein] <=> trans-Oct-2-enoyl-[acp] + H2O (R04537, EC 4.2.1.59). Catalysed by 3-hydroxyacyl-[acyl-carrier-protein] dehydratase: fabZ.
12. trans-Oct-2-enoyl-[acp] <=> Octanoyl-[acp]. Octanoyl-[acp] + NAD+ <=> trans-Oct-2-enoyl-[acp] + NADH + H+ (R04958, EC 1.3.1.9). Catalysed by enoyl-[acyl-carrier protein] reductase I: fabI, BTHA_5759; enoyl-[acyl-carrier protein] reductase / trans-2-enoyl-CoA reductase (NAD+): BTHA_2540. Alternatively: Octanoyl-[acp] + NADP+ <=> trans-Oct-2-enoyl-[acp] + NADPH + H+ (R04959, EC 1.3.1.10). Catalysed by enoyl-[acyl-carrier protein] reductase I: fabI, BTHA_5759.
13. Octanoyl-[acp] + Malonyl-[acyl-carrier protein] => 3-Oxodecanoyl-[acp]. Octanoyl-[acp] + Malonyl-[acyl-carrier protein] <=> 3-Oxodecanoyl-[acp] + CO2 + Acyl-carrier protein (R04960, EC 2.3.1.179). Catalysed by 3-oxoacyl-[acyl-carrier-protein] synthase II: fabF.
14. 3-Oxodecanoyl-[acp] <=> (3R)-3-Hydroxydecanoyl-[acyl-carrier protein]. (3R)-3-Hydroxydecanoyl-[acyl-carrier protein] + NADP+ <=> 3-Oxodecanoyl-[acp] + NADPH (R04534, EC 1.1.1.100). Catalysed by 3-oxoacyl-[acyl-carrier protein] reductase: BTHA_2896, BTHA_3033.
15. (3R)-3-Hydroxydecanoyl-[acyl-carrier protein] <=> trans-Dec-2-enoyl-[acp]. (3R)-3-Hydroxydecanoyl-[acyl-carrier protein] <=> trans-Dec-2-enoyl-[acp] + H2O (R04535, EC 4.2.1.59). Catalysed by 3-hydroxyacyl-[acyl-carrier-protein] dehydratase: fabZ.
16. trans-Dec-2-enoyl-[acp] <=> Decanoyl-[acp]. Decanoyl-[acp] + NAD+ <=> trans-Dec-2-enoyl-[acp] + NADH + H+ (R04961, EC 1.3.1.9). Catalysed by enoyl-[acyl-carrier protein] reductase I: fabI, BTHA_5759; enoyl-[acyl-carrier protein] reductase / trans-2-enoyl-CoA reductase (NAD+): BTHA_2540. Alternatively: Decanoyl-[acp] + NADP+ <=> trans-Dec-2-enoyl-[acp] + NADPH + H+ (R04962, EC 1.3.1.10). Catalysed by enoyl-[acyl-carrier protein] reductase I: fabI, BTHA_5759.
17. Decanoyl-[acp] + Malonyl-[acyl-carrier protein] => 3-Oxododecanoyl-[acp]. Decanoyl-[acp] + Malonyl-[acyl-carrier protein] <=> 3-Oxododecanoyl-[acp] + CO2 + Acyl-carrier protein (R04963, EC 2.3.1.179). Catalysed by 3-oxoacyl-[acyl-carrier-protein] synthase II: fabF.
18. 3-Oxododecanoyl-[acp] <=> (3R)-3-Hydroxydodecanoyl-[acyl-carrier protein]. (3R)-3-Hydroxydodecanoyl-[acyl-carrier protein] + NADP+ <=> 3-Oxododecanoyl-[acp] + NADPH + H+ (R04964, EC 1.1.1.100). Catalysed by 3-oxoacyl-[acyl-carrier protein] reductase: BTHA_2896, BTHA_3033.
19. (3R)-3-Hydroxydodecanoyl-[acyl-carrier protein] <=> trans-Dodec-2-enoyl-[acp]. (3R)-3-Hydroxydodecanoyl-[acyl-carrier protein] <=> trans-Dodec-2-enoyl-[acp] + H2O (R04965, EC 4.2.1.59). Catalysed by 3-hydroxyacyl-[acyl-carrier-protein] dehydratase: fabZ.
20. trans-Dodec-2-enoyl-[acp] <=> Dodecanoyl-[acyl-carrier protein]. Dodecanoyl-[acyl-carrier protein] + NAD+ <=> trans-Dodec-2-enoyl-[acp] + NADH + H+ (R04724, EC 1.3.1.9). Catalysed by enoyl-[acyl-carrier protein] reductase I: fabI, BTHA_5759; enoyl-[acyl-carrier protein] reductase / trans-2-enoyl-CoA reductase (NAD+): BTHA_2540. Alternatively: Dodecanoyl-[acyl-carrier protein] + NADP+ <=> trans-Dodec-2-enoyl-[acp] + NADPH + H+ (R04725, EC 1.3.1.10). Catalysed by enoyl-[acyl-carrier protein] reductase I: fabI, BTHA_5759.
21. Dodecanoyl-[acyl-carrier protein] + Malonyl-[acyl-carrier protein] => 3-Oxotetradecanoyl-[acp]. Dodecanoyl-[acyl-carrier protein] + Malonyl-[acyl-carrier protein] <=> 3-Oxotetradecanoyl-[acp] + CO2 + Acyl-carrier protein (R04726, EC 2.3.1.179). Catalysed by 3-oxoacyl-[acyl-carrier-protein] synthase II: fabF.
22. 3-Oxotetradecanoyl-[acp] <=> (3R)-3-Hydroxytetradecanoyl-[acyl-carrier protein]. (3R)-3-Hydroxytetradecanoyl-[acyl-carrier protein] + NADP+ <=> 3-Oxotetradecanoyl-[acp] + NADPH + H+ (R04566, EC 1.1.1.100). Catalysed by 3-oxoacyl-[acyl-carrier protein] reductase: BTHA_2896, BTHA_3033.
23. (3R)-3-Hydroxytetradecanoyl-[acyl-carrier protein] <=> trans-Tetradec-2-enoyl-[acp]. (3R)-3-Hydroxytetradecanoyl-[acyl-carrier protein] <=> trans-Tetradec-2-enoyl-[acp] + H2O (R04568, EC 4.2.1.59). Catalysed by 3-hydroxyacyl-[acyl-carrier-protein] dehydratase: fabZ.
24. trans-Tetradec-2-enoyl-[acp] <=> Tetradecanoyl-[acp]. Tetradecanoyl-[acp] + NAD+ <=> trans-Tetradec-2-enoyl-[acp] + NADH + H+ (R04966, EC 1.3.1.9). Catalysed by enoyl-[acyl-carrier protein] reductase I: fabI, BTHA_5759; enoyl-[acyl-carrier protein] reductase / trans-2-enoyl-CoA reductase (NAD+): BTHA_2540. Alternatively: Tetradecanoyl-[acp] + NADP+ <=> trans-Tetradec-2-enoyl-[acp] + NADPH + H+ (R04967, EC 1.3.1.10). Catalysed by enoyl-[acyl-carrier protein] reductase I: fabI, BTHA_5759.
25. Tetradecanoyl-[acp] + Malonyl-[acyl-carrier protein] => 3-Oxohexadecanoyl-[acp]. Tetradecanoyl-[acp] + Malonyl-[acyl-carrier protein] <=> 3-Oxohexadecanoyl-[acp] + CO2 + Acyl-carrier protein (R04968, EC 2.3.1.179). Catalysed by 3-oxoacyl-[acyl-carrier-protein] synthase II: fabF.
26. 3-Oxohexadecanoyl-[acp] <=> (3R)-3-Hydroxypalmitoyl-[acyl-carrier protein]. (3R)-3-Hydroxypalmitoyl-[acyl-carrier protein] + NADP+ <=> 3-Oxohexadecanoyl-[acp] + NADPH + H+ (R04543, EC 1.1.1.100). Catalysed by 3-oxoacyl-[acyl-carrier protein] reductase: BTHA_2896, BTHA_3033.
27. (3R)-3-Hydroxypalmitoyl-[acyl-carrier protein] <=> trans-Hexadec-2-enoyl-[acp]. (3R)-3-Hydroxypalmitoyl-[acyl-carrier protein] <=> trans-Hexadec-2-enoyl-[acp] + H2O (R04544, EC 4.2.1.59). Catalysed by 3-hydroxyacyl-[acyl-carrier-protein] dehydratase: fabZ.
28. trans-Hexadec-2-enoyl-[acp] <=> Hexadecanoyl-[acp]. Hexadecanoyl-[acp] + NAD+ <=> trans-Hexadec-2-enoyl-[acp] + NADH + H+ (R04969, EC 1.3.1.9). Catalysed by enoyl-[acyl-carrier protein] reductase I: fabI, BTHA_5759; enoyl-[acyl-carrier protein] reductase / trans-2-enoyl-CoA reductase (NAD+): BTHA_2540. Alternatively: Hexadecanoyl-[acp] + NADP+ <=> trans-Hexadec-2-enoyl-[acp] + NADPH + H+ (R04970, EC 1.3.1.10). Catalysed by enoyl-[acyl-carrier protein] reductase I: fabI, BTHA_5759.

## Reaction sequence 2 (genes listed for only part of it)
1. Acetyl-CoA <=> Malonyl-CoA. ATP + Acetyl-CoA + HCO3- <=> ADP + Orthophosphate + Malonyl-CoA (R00742, EC 6.4.1.2). Catalysed by acetyl-CoA carboxylase, biotin carboxylase subunit: accC (BTHA_949); acetyl-CoA carboxylase carboxyl transferase subunit alpha: accA (BTHA_1782), accA (BTHA_5777); acetyl-CoA carboxylase carboxyl transferase subunit beta: accD (BTHA_4411); acetyl-CoA carboxylase biotin carboxyl carrier protein: accB (BTHA_950).
2. Malonyl-CoA => Malonyl-[acyl-carrier protein]. Malonyl-CoA + Acyl-carrier protein <=> CoA + Malonyl-[acyl-carrier protein] (R01626, EC 2.3.1.39). Catalysed by [acyl-carrier-protein] S-malonyltransferase: fabD (BTHA_1503), mdcH (BTHA_2632).
3. From the substrate of step 1: Acetyl-CoA => Acetyl-[acyl-carrier protein]. Reaction R01624.
4. Acetyl-[acyl-carrier protein] + Malonyl-[acyl-carrier protein] => Acetoacetyl-[acp]. Reaction R04355 (fabF), as in step 1 of reaction sequence 1.
Alternative to steps 3-4: Acetyl-CoA + Malonyl-[acyl-carrier protein] => Acetoacetyl-[acp]. Acetyl-CoA + Malonyl-[acyl-carrier protein] <=> Acetoacetyl-[acp] + CoA + CO2 (R10707, EC 2.3.1.180). Catalysed by 3-oxoacyl-[acyl-carrier-protein] synthase III: fabH (BTHA_1502), pqsD (BTHA_5527).

## Further reactions
Hexadecanoic acid => Palmitoyl-CoA. ATP + Hexadecanoic acid + CoA <=> AMP + Palmitoyl-CoA + Diphosphate (R01280, EC 6.2.1.3). Catalysed by long-chain-fatty-acid---CoA ligase: BTHA_2404.
Acyl-[acyl-carrier protein] + Malonyl-[acyl-carrier protein] => 3-Oxoacyl-[acyl-carrier protein]. Acyl-[acyl-carrier protein] + Malonyl-[acyl-carrier protein] <=> 3-Oxoacyl-[acyl-carrier protein] + CO2 + Acyl-carrier protein (R02768, EC 2.3.1.179). Catalysed by 3-oxoacyl-[acyl-carrier-protein] synthase II: fabF.
3-Oxoacyl-[acyl-carrier protein] <=> (3R)-3-Hydroxyacyl-[acyl-carrier protein]. (3R)-3-Hydroxyacyl-[acyl-carrier protein] + NADP+ <=> 3-Oxoacyl-[acyl-carrier protein] + NADPH + H+ (R02767, EC 1.1.1.100). Catalysed by 3-oxoacyl-[acyl-carrier protein] reductase: BTHA_2896, BTHA_3033.
(3R)-3-Hydroxyacyl-[acyl-carrier protein] <=> trans-2,3-Dehydroacyl-[acyl-carrier protein]. (3R)-3-Hydroxyacyl-[acyl-carrier protein] <=> trans-2,3-Dehydroacyl-[acyl-carrier protein] + H2O (R10208, EC 4.2.1.59). Catalysed by 3-hydroxyacyl-[acyl-carrier-protein] dehydratase: fabZ.
trans-2,3-Dehydroacyl-[acyl-carrier protein] <=> Acyl-[acyl-carrier protein]. Acyl-[acyl-carrier protein] + NAD+ <=> trans-2,3-Dehydroacyl-[acyl-carrier protein] + NADH + H+ (R01403, EC 1.3.1.9). Catalysed by enoyl-[acyl-carrier protein] reductase I: fabI, BTHA_5759; enoyl-[acyl-carrier protein] reductase / trans-2-enoyl-CoA reductase (NAD+): BTHA_2540.
trans-2,3-Dehydroacyl-[acyl-carrier protein] <=> Acyl-[acyl-carrier protein]. Acyl-[acyl-carrier protein] + NADP+ <=> trans-2,3-Dehydroacyl-[acyl-carrier protein] + NADPH + H+ (R01404, EC 1.3.1.10). Catalysed by enoyl-[acyl-carrier protein] reductase I: fabI, BTHA_5759.
Hexadecanoyl-[acp] + Malonyl-[acyl-carrier protein] => 3-Oxostearoyl-[acp]. Hexadecanoyl-[acp] + Malonyl-[acyl-carrier protein] <=> 3-Oxostearoyl-[acp] + Acyl-carrier protein + CO2 (R07762, EC 2.3.1.179). Catalysed by 3-oxoacyl-[acyl-carrier-protein] synthase II: fabF.
3-Oxostearoyl-[acp] <=> (3R)-3-Hydroxyoctadecanoyl-[acyl-carrier protein]. 3-Oxostearoyl-[acp] + NADPH + H+ <=> (3R)-3-Hydroxyoctadecanoyl-[acyl-carrier protein] + NADP+ (R07763, EC 1.1.1.100). Catalysed by 3-oxoacyl-[acyl-carrier protein] reductase: BTHA_2896, BTHA_3033.
(3R)-3-Hydroxyoctadecanoyl-[acyl-carrier protein] <=> (2E)-Octadecenoyl-[acp]. (3R)-3-Hydroxyoctadecanoyl-[acyl-carrier protein] <=> (2E)-Octadecenoyl-[acp] + H2O (R07764, EC 2.3.1.-, 4.2.1.-). Catalysed by 3-hydroxyacyl-[acyl-carrier-protein] dehydratase: fabZ.
(2E)-Octadecenoyl-[acp] <=> Octadecanoyl-[acyl-carrier protein]. (2E)-Octadecenoyl-[acp] + NADH + H+ <=> Octadecanoyl-[acyl-carrier protein] + NAD+ (R07765, EC 1.3.1.9). Catalysed by enoyl-[acyl-carrier protein] reductase I: fabI, BTHA_5759.
Long-chain fatty acid => Long-chain acyl-CoA. ATP + Long-chain fatty acid + CoA <=> AMP + Diphosphate + Long-chain acyl-CoA (R00390, EC 6.2.1.3). Catalysed by long-chain-fatty-acid---CoA ligase: BTHA_2404.

This pathway is Fatty acid biosynthesis - Burkholderia thailandensis MSMB59.
KEGG pathway btv00061
Class: Metabolism > Lipid metabolism

## Modules complete in this genome
beta-Oxidation, acyl-CoA synthesis (M00086)
Fatty acid biosynthesis, initiation (M00082)
Fatty acid biosynthesis, elongation (M00083)
